One subsystem of Escherichia coli str. K-12 substr. MG1655 (brsynth/rpExtractSink), a genome-scale metabolic model of Escherichia coli K-12: 7 reactions and 7 genes.
The model file names no subsystems; reactions are grouped by the subsystem or pathway that their identifiers have in BiGG, VMH, KEGG or MetaCyc, so a group may be only a fragment of its pathway.

1. R376B95D9, EC 1.1.1.40
   NADP(+) + (S)-malate -> CO2 + pyruvate + NADPH  (cytoplasm)
   Genes: MAO2_ECOLI

2. R269FD9C3, EC 2.7.9.2
   H2O + pyruvate + ATP -> 2 H(+) + AMP + phosphoenolpyruvate + phosphate  (cytoplasm)
   Genes: PPSA_ECOLI

3. RE9BEE912, EC 4.1.1.31
   CO2 + H2O + phosphoenolpyruvate -> H(+) + oxaloacetate + phosphate  (cytoplasm)
   Genes: CAPP_ECOLI

4. RED1711AE, EC 4.1.1.49
   ATP + oxaloacetate -> CO2 + ADP + phosphoenolpyruvate  (cytoplasm)
   Genes: PCKA_ECOLI

5. RF07C7ED, EC 1.1.1.38, 1.1.1.40, 4.1.1.3
   H(+) + oxaloacetate -> CO2 + pyruvate  (cytoplasm)
   Genes: ALKH_ECOLI

6. R841CD691, EC 1.1.1.38, 1.1.1.39
   NAD(+) + (S)-malate -> NADH + CO2 + pyruvate  (cytoplasm)
   Genes: MAO1_ECOLI

7. RFA5D9229, EC 1.1.1.83
   (R)-malate + NAD(+) -> NADH + CO2 + pyruvate  (cytoplasm)
   Genes: DMLA_ECOLI

Genes: PPSA_ECOLI, MAO2_ECOLI, MAO1_ECOLI, CAPP_ECOLI, PCKA_ECOLI, ALKH_ECOLI, DMLA_ECOLI

Subsystem: seed:Pyruvate metabolism I/ anaplerotic reactions, PEP/Phosphoenolpyruvate to Oxaloacetate